One subsystem of AGORA2 Streptococcus pneumoniae GA05248, a genome-scale metabolic model of Streptococcus pneumoniae GA05248, version 2.01: 7 reactions and 6 genes.

- 5-amino-1-(5-phospho-D-ribosyl)imidazole-4-carboxylate + H+ => 5-amino-1-(5-phospho-D-ribosyl)imidazole + CO2 in the cytosol. 5aizc decarboxylase (EC 4.1.1.21), encoded by (CN49_RS03455 and CN49_RS03460) or CN49_RS03460 or CN49_RS03455.
- 2-deoxyadenosine + phosphate <=> 2-Deoxy-D-ribose 1-phosphate + Adenine in the cytosol. Purine-Nucleoside Phosphorylase (Deoxyadenosine) (EC 2.4.2.1), encoded by CN49_RS06115 or CN49_RS06135.
- Deoxyguanosine + phosphate <=> 2-Deoxy-D-ribose 1-phosphate + Guanine in the cytosol. Purine-Nucleoside Phosphorylase (Deoxyguanosine) (EC 2.4.2.1, 2.4.2.4), encoded by CN49_RS06115 or CN49_RS06135.
- Deoxyinosine + phosphate <=> 2-Deoxy-D-ribose 1-phosphate + Hypoxanthine in the cytosol. Purine-Nucleoside Phosphorylase (Deoxyinosine) (EC 2.4.2.1, 2.4.2.4), encoded by CN49_RS06115 or CN49_RS06135.
- Inosine + phosphate <=> Hypoxanthine + alpha-D-Ribose 1-phosphate in the cytosol. Purine-Nucleoside Phosphorylase (Inosine) (EC 2.4.2.1, 2.4.2.15), encoded by CN49_RS06115 or CN49_RS06135.
- Guanosine + phosphate <=> Guanine + alpha-D-Ribose 1-phosphate in the cytosol. Purine-Nucleoside Phosphorylase (Guanosine) (EC 2.4.2.1, 2.4.2.15), encoded by CN49_RS06115 or CN49_RS06135.
- 5-Phospho-alpha-D-ribose 1-diphosphate + Xanthine => Diphosphate + Xanthosine 5-phosphate in the cytosol. xanthine phosphoribosyltransferase (EC 2.4.2.22, 2.4.2.8), encoded by CN49_RS14260 or CN49_RS11700.

Subsystem: Purine catabolism